A KEGG organism pathway
Organism: Mycobacterium tuberculosis CCDC5079 (Prokaryotes > Bacteria > Actinomycetota > Mycobacterium)
The steps and any description are KEGG's general ones. This genome's genes are matched to them by orthology.

[Reactions]
Daidzin => Daidzein. Daidzin + H2O <=> Daidzein + beta-D-Glucose (R13051, EC 3.2.1.21). Catalysed by beta-glucosidase: bglS (CFBS_0201).
Genistin => Genistein. Genistin + H2O <=> Genistein + beta-D-Glucose (R13052, EC 3.2.1.21). Catalysed by beta-glucosidase: bglS.
Isoquercitrin => Quercetin. Isoquercitrin + H2O <=> Quercetin + beta-D-Glucose (R13065, EC 3.2.1.21). Catalysed by beta-glucosidase: bglS.
Naringenin 7-O-beta-D-glucoside => Naringenin. Naringenin 7-O-beta-D-glucoside + H2O <=> Naringenin + beta-D-Glucose (R13081, EC 3.2.1.21). Catalysed by beta-glucosidase: bglS.

Name of this pathway: Degradation of flavonoids - Mycobacterium tuberculosis CCDC5079
KEGG pathway mtur00946
Class: Metabolism > Biosynthesis of other secondary metabolites
